palmitate biosynthesis II (bacteria and plants) in Streptococcus equinus
Subsystem of Generated by homology with MetaCyc database (JunGeng/Microbiota-D3), a genome-scale metabolic model of Streptococcus equinus. It holds 8 reactions and 2 genes.

1. (R)3-hydroxydecenoyl-[acp]-[acyl-carrier protein]hydro-lyase (trans-Delta2-decenoyl-[acyl-carrier-protein]-forming);(R)-3-hydroxydecanoyl-[acp] dehydratase;(3R)-3-hydroxydecanoyl-[acyl-carrier protein] dehydratase;3-hydroxydecanoyl-[acp] dehydrase;(3R)-3-hydroxydecanoyl-[acp] dehydratase;3-hydroxydecanoyl-[acyl-carrier-protein] dehydratase, EC 2.3.1.86, 2.3.1.85, 4.2.1.59
   (R)-3-Hydroxydecanoyl-[acyl-carrier protein] → O-(S-2E-decenoylpantetheine-4'-phosphoryl)-L-serine residue + H2O  (system)
   Genes: fabZ

2. (3R)-3-hydroxymyristoyl-[acyl-carrier protein] dehydratase;(R)-3-hydroxymyristoyl-[acp] dehydratase;(R)3-hydroxymyristoyl-[acp]-[acyl-carrier protein]hydro-lyase (trans-tetradeca-2-enoyl-[acyl-carrier-protein]-forming), EC 2.3.1.86, 2.3.1.85, 4.2.1.59
   HMA → (2E)-Tetradecenoyl-[acp] + H2O  (system)
   Genes: fabZ

3. 3-hydroxyacyl-ACP dehydratase, mitochondrial;(3R)-3-hydroxybutanoyl-[acyl-carrier-protein] dehydrase;(R)-3-hydroxybutanoyl-[acyl-carrier protein] hydro-lyase;(R)-3-hydroxybutanoyl-[acp] dehydratase;(3R)-3-hydroxybutanoyl-[acyl-carrier protein] dehydratase, EC 2.3.1.86, 2.3.1.85, 4.2.1.59
   Beta-3-hydroxybutyryl-ACPs → Crotonyl-ACPs + H2O  (system)
   Genes: fabZ
   KEGG R04428

4. crotonyl-[acyl-carrier-protein] reductase (NADH);crotonyl-[acp] reductase, EC 1.3.1.9
   Crotonyl-ACPs + NADH + H+ → Butyryl-ACP + NAD+  (system)
   Genes: fabK

5. (R)3-hydroxyoctanoyl-[acp]-[acyl-carrier protein]hydro-lyase (trans-oct-2-enoyl-[acyl-carrier-protein]-forming);(3R)-3-hydroxyoctanoyl-[acyl-carrier protein] dehydratase;(R)-3-hydroxyoctanoyl-[acp]dehydratase;3-hydroxyoctanoyl-[acp] dehydratase;3-hydroxyoctanoyl-[acyl-carrier-protein] dehydratase, EC 2.3.1.86, 2.3.1.85, 4.2.1.59
   3-Hydroxy-octanoyl-ACPs → (2E)-Octenoyl-[acp] + H2O  (system)
   Genes: fabZ

6. (R)-3-hydroxyhexanoyl-[acp] dehydratase;(3R)-3-hydroxyhexanoyl-[acyl-carrier protein] dehydratase;(R)3-hydroxyhexanoyl-[acp]-[acyl-carrier protein]hydro-lyase (trans-hex-2-enoyl-[acyl-carrier-protein]-forming), EC 2.3.1.86, 2.3.1.85, 4.2.1.59
   D-3-Hydroxyhexanoyl-[acp] → (2E)-Hexenoyl-[acp] + H2O  (system)
   Genes: fabZ

7. (3R)-3-hydroxydodecanoyl dehydratase;(R)-3-hydroxydodecanoyl-[acp] dehydratase;(3R)-3-hydroxydodecanoyl-[acyl-carrier protein] dehydratase;(R)3-hydroxydodecanoyl-[acp]-[acyl-carrier protein]hydro-lyase (trans-dodeca-2-enoyl-[acyl-carrier-protein]-forming), EC 2.3.1.86, 2.3.1.85, 4.2.1.59
   D-3-Hydroxydodecanoyl-[acp] → (2E)-Dodecenoyl-[acp] + H2O  (system)
   Genes: fabZ

8. (R)-3-hydroxypalmitoyl-ACP dehydratase;3-hydroxypalmitoyl-[acp] dehydratase;(3R)-3-hydroxypalmitoyl-[acyl-carrier protein] dehydratase, EC 2.3.1.86, 2.3.1.85, 4.2.1.59
   O-(S-3R-hydroxyhexadecanoylpantetheine-4'-phosphoryl)-L-serine residue → (2E)-Hexadecenoyl-[acp] + H2O  (system)
   Genes: fabZ
   Evidence: PMID 4881058
   KEGG R04462